Fatty acid biosynthesis - Wolbachia endosymbiont of Cimex lectularius
KEGG pathway wcl00061
Organism: Wolbachia endosymbiont of Cimex lectularius (Prokaryotes > Bacteria > Alphaproteobacteria > Wolbachia)
Derived from the reference map by orthology, which does not show that the pathway is active here.
Class: Metabolism > Lipid metabolism

Fatty acid biosynthesis, elongation (module M00083, complete in this genome)
Step 1: Acetyl-[acyl-carrier protein] + Malonyl-[acyl-carrier protein] => Acetoacetyl-[acp]. Acetyl-[acyl-carrier protein] + Malonyl-[acyl-carrier protein] <=> Acetoacetyl-[acp] + CO2 + Acyl-carrier protein (R04355, EC 2.3.1.179). Catalysed by 3-oxoacyl-[acyl-carrier-protein] synthase II: fabF (WCLE_009890).
Step 2: Acetoacetyl-[acp] <=> (3R)-3-Hydroxybutanoyl-[acyl-carrier protein]. (3R)-3-Hydroxybutanoyl-[acyl-carrier protein] + NADP+ <=> Acetoacetyl-[acp] + NADPH + H+ (R04533, EC 1.1.1.100). Catalysed by 3-oxoacyl-[acyl-carrier protein] reductase: fabG (WCLE_004670).
Step 3: (3R)-3-Hydroxybutanoyl-[acyl-carrier protein] <=> But-2-enoyl-[acyl-carrier protein]. (3R)-3-Hydroxybutanoyl-[acyl-carrier protein] <=> But-2-enoyl-[acyl-carrier protein] + H2O (R04428, EC 4.2.1.59). Catalysed by 3-hydroxyacyl-[acyl-carrier-protein] dehydratase: fabZ (WCLE_010330).
Step 4: But-2-enoyl-[acyl-carrier protein] <=> Butyryl-[acp]. Butyryl-[acp] + NAD+ <=> But-2-enoyl-[acyl-carrier protein] + NADH + H+ (R04429, EC 1.3.1.9). Catalysed by enoyl-[acyl-carrier protein] reductase I: fabI (WCLE_008830); enoyl-[acyl-carrier protein] reductase II: fabK (WCLE_004140). Alternatively: Butyryl-[acp] + NADP+ <=> But-2-enoyl-[acyl-carrier protein] + NADPH + H+ (R04430, EC 1.3.1.10). Catalysed by enoyl-[acyl-carrier protein] reductase I: fabI.
Step 5: Butyryl-[acp] + Malonyl-[acyl-carrier protein] => 3-Oxohexanoyl-[acp]. Butyryl-[acp] + Malonyl-[acyl-carrier protein] <=> 3-Oxohexanoyl-[acp] + CO2 + Acyl-carrier protein (R04952, EC 2.3.1.179). Catalysed by 3-oxoacyl-[acyl-carrier-protein] synthase II: fabF.
Step 6: 3-Oxohexanoyl-[acp] <=> (3R)-3-Hydroxyhexanoyl-[acyl-carrier protein]. (3R)-3-Hydroxyhexanoyl-[acyl-carrier protein] + NADP+ <=> 3-Oxohexanoyl-[acp] + NADPH + H+ (R04953, EC 1.1.1.100). Catalysed by 3-oxoacyl-[acyl-carrier protein] reductase: fabG.
Step 7: (3R)-3-Hydroxyhexanoyl-[acyl-carrier protein] <=> trans-Hex-2-enoyl-[acp]. (3R)-3-Hydroxyhexanoyl-[acyl-carrier protein] <=> trans-Hex-2-enoyl-[acp] + H2O (R04954, EC 4.2.1.59). Catalysed by 3-hydroxyacyl-[acyl-carrier-protein] dehydratase: fabZ.
Step 8: trans-Hex-2-enoyl-[acp] <=> Hexanoyl-[acp]. Hexanoyl-[acp] + NAD+ <=> trans-Hex-2-enoyl-[acp] + NADH + H+ (R04955, EC 1.3.1.9). Catalysed by enoyl-[acyl-carrier protein] reductase I: fabI; enoyl-[acyl-carrier protein] reductase II: fabK. Alternatively: Hexanoyl-[acp] + NADP+ <=> trans-Hex-2-enoyl-[acp] + NADPH + H+ (R04956, EC 1.3.1.10). Catalysed by enoyl-[acyl-carrier protein] reductase I: fabI.
Step 9: Hexanoyl-[acp] + Malonyl-[acyl-carrier protein] => 3-Oxooctanoyl-[acp]. Hexanoyl-[acp] + Malonyl-[acyl-carrier protein] <=> 3-Oxooctanoyl-[acp] + CO2 + Acyl-carrier protein (R04957, EC 2.3.1.179). Catalysed by 3-oxoacyl-[acyl-carrier-protein] synthase II: fabF.
Step 10: 3-Oxooctanoyl-[acp] <=> (3R)-3-Hydroxyoctanoyl-[acyl-carrier protein]. (3R)-3-Hydroxyoctanoyl-[acyl-carrier protein] + NADP+ <=> 3-Oxooctanoyl-[acp] + NADPH + H+ (R04536, EC 1.1.1.100). Catalysed by 3-oxoacyl-[acyl-carrier protein] reductase: fabG.
Step 11: (3R)-3-Hydroxyoctanoyl-[acyl-carrier protein] <=> trans-Oct-2-enoyl-[acp]. (3R)-3-Hydroxyoctanoyl-[acyl-carrier protein] <=> trans-Oct-2-enoyl-[acp] + H2O (R04537, EC 4.2.1.59). Catalysed by 3-hydroxyacyl-[acyl-carrier-protein] dehydratase: fabZ.
Step 12: trans-Oct-2-enoyl-[acp] <=> Octanoyl-[acp]. Octanoyl-[acp] + NAD+ <=> trans-Oct-2-enoyl-[acp] + NADH + H+ (R04958, EC 1.3.1.9). Catalysed by enoyl-[acyl-carrier protein] reductase I: fabI; enoyl-[acyl-carrier protein] reductase II: fabK. Alternatively: Octanoyl-[acp] + NADP+ <=> trans-Oct-2-enoyl-[acp] + NADPH + H+ (R04959, EC 1.3.1.10). Catalysed by enoyl-[acyl-carrier protein] reductase I: fabI.
Step 13: Octanoyl-[acp] + Malonyl-[acyl-carrier protein] => 3-Oxodecanoyl-[acp]. Octanoyl-[acp] + Malonyl-[acyl-carrier protein] <=> 3-Oxodecanoyl-[acp] + CO2 + Acyl-carrier protein (R04960, EC 2.3.1.179). Catalysed by 3-oxoacyl-[acyl-carrier-protein] synthase II: fabF.
Step 14: 3-Oxodecanoyl-[acp] <=> (3R)-3-Hydroxydecanoyl-[acyl-carrier protein]. (3R)-3-Hydroxydecanoyl-[acyl-carrier protein] + NADP+ <=> 3-Oxodecanoyl-[acp] + NADPH (R04534, EC 1.1.1.100). Catalysed by 3-oxoacyl-[acyl-carrier protein] reductase: fabG.
Step 15: (3R)-3-Hydroxydecanoyl-[acyl-carrier protein] <=> trans-Dec-2-enoyl-[acp]. (3R)-3-Hydroxydecanoyl-[acyl-carrier protein] <=> trans-Dec-2-enoyl-[acp] + H2O (R04535, EC 4.2.1.59). Catalysed by 3-hydroxyacyl-[acyl-carrier-protein] dehydratase: fabZ.
Step 16: trans-Dec-2-enoyl-[acp] <=> Decanoyl-[acp]. Decanoyl-[acp] + NAD+ <=> trans-Dec-2-enoyl-[acp] + NADH + H+ (R04961, EC 1.3.1.9). Catalysed by enoyl-[acyl-carrier protein] reductase I: fabI; enoyl-[acyl-carrier protein] reductase II: fabK. Alternatively: Decanoyl-[acp] + NADP+ <=> trans-Dec-2-enoyl-[acp] + NADPH + H+ (R04962, EC 1.3.1.10). Catalysed by enoyl-[acyl-carrier protein] reductase I: fabI.
Step 17: Decanoyl-[acp] + Malonyl-[acyl-carrier protein] => 3-Oxododecanoyl-[acp]. Decanoyl-[acp] + Malonyl-[acyl-carrier protein] <=> 3-Oxododecanoyl-[acp] + CO2 + Acyl-carrier protein (R04963, EC 2.3.1.179). Catalysed by 3-oxoacyl-[acyl-carrier-protein] synthase II: fabF.
Step 18: 3-Oxododecanoyl-[acp] <=> (3R)-3-Hydroxydodecanoyl-[acyl-carrier protein]. (3R)-3-Hydroxydodecanoyl-[acyl-carrier protein] + NADP+ <=> 3-Oxododecanoyl-[acp] + NADPH + H+ (R04964, EC 1.1.1.100). Catalysed by 3-oxoacyl-[acyl-carrier protein] reductase: fabG.
Step 19: (3R)-3-Hydroxydodecanoyl-[acyl-carrier protein] <=> trans-Dodec-2-enoyl-[acp]. (3R)-3-Hydroxydodecanoyl-[acyl-carrier protein] <=> trans-Dodec-2-enoyl-[acp] + H2O (R04965, EC 4.2.1.59). Catalysed by 3-hydroxyacyl-[acyl-carrier-protein] dehydratase: fabZ.
Step 20: trans-Dodec-2-enoyl-[acp] <=> Dodecanoyl-[acyl-carrier protein]. Dodecanoyl-[acyl-carrier protein] + NAD+ <=> trans-Dodec-2-enoyl-[acp] + NADH + H+ (R04724, EC 1.3.1.9). Catalysed by enoyl-[acyl-carrier protein] reductase I: fabI; enoyl-[acyl-carrier protein] reductase II: fabK. Alternatively: Dodecanoyl-[acyl-carrier protein] + NADP+ <=> trans-Dodec-2-enoyl-[acp] + NADPH + H+ (R04725, EC 1.3.1.10). Catalysed by enoyl-[acyl-carrier protein] reductase I: fabI.
Step 21: Dodecanoyl-[acyl-carrier protein] + Malonyl-[acyl-carrier protein] => 3-Oxotetradecanoyl-[acp]. Dodecanoyl-[acyl-carrier protein] + Malonyl-[acyl-carrier protein] <=> 3-Oxotetradecanoyl-[acp] + CO2 + Acyl-carrier protein (R04726, EC 2.3.1.179). Catalysed by 3-oxoacyl-[acyl-carrier-protein] synthase II: fabF.
Step 22: 3-Oxotetradecanoyl-[acp] <=> (3R)-3-Hydroxytetradecanoyl-[acyl-carrier protein]. (3R)-3-Hydroxytetradecanoyl-[acyl-carrier protein] + NADP+ <=> 3-Oxotetradecanoyl-[acp] + NADPH + H+ (R04566, EC 1.1.1.100). Catalysed by 3-oxoacyl-[acyl-carrier protein] reductase: fabG.
Step 23: (3R)-3-Hydroxytetradecanoyl-[acyl-carrier protein] <=> trans-Tetradec-2-enoyl-[acp]. (3R)-3-Hydroxytetradecanoyl-[acyl-carrier protein] <=> trans-Tetradec-2-enoyl-[acp] + H2O (R04568, EC 4.2.1.59). Catalysed by 3-hydroxyacyl-[acyl-carrier-protein] dehydratase: fabZ.
Step 24: trans-Tetradec-2-enoyl-[acp] <=> Tetradecanoyl-[acp]. Tetradecanoyl-[acp] + NAD+ <=> trans-Tetradec-2-enoyl-[acp] + NADH + H+ (R04966, EC 1.3.1.9). Catalysed by enoyl-[acyl-carrier protein] reductase I: fabI; enoyl-[acyl-carrier protein] reductase II: fabK. Alternatively: Tetradecanoyl-[acp] + NADP+ <=> trans-Tetradec-2-enoyl-[acp] + NADPH + H+ (R04967, EC 1.3.1.10). Catalysed by enoyl-[acyl-carrier protein] reductase I: fabI.
Step 25: Tetradecanoyl-[acp] + Malonyl-[acyl-carrier protein] => 3-Oxohexadecanoyl-[acp]. Tetradecanoyl-[acp] + Malonyl-[acyl-carrier protein] <=> 3-Oxohexadecanoyl-[acp] + CO2 + Acyl-carrier protein (R04968, EC 2.3.1.179). Catalysed by 3-oxoacyl-[acyl-carrier-protein] synthase II: fabF.
Step 26: 3-Oxohexadecanoyl-[acp] <=> (3R)-3-Hydroxypalmitoyl-[acyl-carrier protein]. (3R)-3-Hydroxypalmitoyl-[acyl-carrier protein] + NADP+ <=> 3-Oxohexadecanoyl-[acp] + NADPH + H+ (R04543, EC 1.1.1.100). Catalysed by 3-oxoacyl-[acyl-carrier protein] reductase: fabG.
Step 27: (3R)-3-Hydroxypalmitoyl-[acyl-carrier protein] <=> trans-Hexadec-2-enoyl-[acp]. (3R)-3-Hydroxypalmitoyl-[acyl-carrier protein] <=> trans-Hexadec-2-enoyl-[acp] + H2O (R04544, EC 4.2.1.59). Catalysed by 3-hydroxyacyl-[acyl-carrier-protein] dehydratase: fabZ.
Step 28: trans-Hexadec-2-enoyl-[acp] <=> Hexadecanoyl-[acp]. Hexadecanoyl-[acp] + NAD+ <=> trans-Hexadec-2-enoyl-[acp] + NADH + H+ (R04969, EC 1.3.1.9). Catalysed by enoyl-[acyl-carrier protein] reductase I: fabI; enoyl-[acyl-carrier protein] reductase II: fabK. Alternatively: Hexadecanoyl-[acp] + NADP+ <=> trans-Hexadec-2-enoyl-[acp] + NADPH + H+ (R04970, EC 1.3.1.10). Catalysed by enoyl-[acyl-carrier protein] reductase I: fabI.

Fatty acid biosynthesis, initiation (module M00082, partly present)
Step 1: Acetyl-CoA <=> Malonyl-CoA. Reaction R00742. No gene is listed for this step.
Step 2: Malonyl-CoA => Malonyl-[acyl-carrier protein]. Malonyl-CoA + Acyl-carrier protein <=> CoA + Malonyl-[acyl-carrier protein] (R01626, EC 2.3.1.39). Catalysed by [acyl-carrier-protein] S-malonyltransferase: fabD (WCLE_011650).
Step 3: From the substrate of step 1: Acetyl-CoA => Acetyl-[acyl-carrier protein]. Reaction R01624. No gene is listed for this step.
Step 4: Acetyl-[acyl-carrier protein] + Malonyl-[acyl-carrier protein] => Acetoacetyl-[acp]. Reaction R04355 (fabF), as in step 1 of module M00083.
- Alternative to steps 3-4: Acetyl-CoA + Malonyl-[acyl-carrier protein] => Acetoacetyl-[acp]. Acetyl-CoA + Malonyl-[acyl-carrier protein] <=> Acetoacetyl-[acp] + CoA + CO2 (R10707, EC 2.3.1.180). Catalysed by 3-oxoacyl-[acyl-carrier-protein] synthase III: fabH (WCLE_003800).

Further reactions
- Acyl-[acyl-carrier protein] + Malonyl-[acyl-carrier protein] => 3-Oxoacyl-[acyl-carrier protein]. Acyl-[acyl-carrier protein] + Malonyl-[acyl-carrier protein] <=> 3-Oxoacyl-[acyl-carrier protein] + CO2 + Acyl-carrier protein (R02768, EC 2.3.1.179). Catalysed by 3-oxoacyl-[acyl-carrier-protein] synthase II: fabF.
- 3-Oxoacyl-[acyl-carrier protein] <=> (3R)-3-Hydroxyacyl-[acyl-carrier protein]. (3R)-3-Hydroxyacyl-[acyl-carrier protein] + NADP+ <=> 3-Oxoacyl-[acyl-carrier protein] + NADPH + H+ (R02767, EC 1.1.1.100). Catalysed by 3-oxoacyl-[acyl-carrier protein] reductase: fabG.
- (3R)-3-Hydroxyacyl-[acyl-carrier protein] <=> trans-2,3-Dehydroacyl-[acyl-carrier protein]. (3R)-3-Hydroxyacyl-[acyl-carrier protein] <=> trans-2,3-Dehydroacyl-[acyl-carrier protein] + H2O (R10208, EC 4.2.1.59). Catalysed by 3-hydroxyacyl-[acyl-carrier-protein] dehydratase: fabZ.
- trans-2,3-Dehydroacyl-[acyl-carrier protein] <=> Acyl-[acyl-carrier protein]. Acyl-[acyl-carrier protein] + NAD+ <=> trans-2,3-Dehydroacyl-[acyl-carrier protein] + NADH + H+ (R01403, EC 1.3.1.9). Catalysed by enoyl-[acyl-carrier protein] reductase I: fabI; enoyl-[acyl-carrier protein] reductase II: fabK.
- trans-2,3-Dehydroacyl-[acyl-carrier protein] <=> Acyl-[acyl-carrier protein]. Acyl-[acyl-carrier protein] + NADP+ <=> trans-2,3-Dehydroacyl-[acyl-carrier protein] + NADPH + H+ (R01404, EC 1.3.1.10). Catalysed by enoyl-[acyl-carrier protein] reductase I: fabI.
- Hexadecanoyl-[acp] + Malonyl-[acyl-carrier protein] => 3-Oxostearoyl-[acp]. Hexadecanoyl-[acp] + Malonyl-[acyl-carrier protein] <=> 3-Oxostearoyl-[acp] + Acyl-carrier protein + CO2 (R07762, EC 2.3.1.179). Catalysed by 3-oxoacyl-[acyl-carrier-protein] synthase II: fabF.
- 3-Oxostearoyl-[acp] <=> (3R)-3-Hydroxyoctadecanoyl-[acyl-carrier protein]. 3-Oxostearoyl-[acp] + NADPH + H+ <=> (3R)-3-Hydroxyoctadecanoyl-[acyl-carrier protein] + NADP+ (R07763, EC 1.1.1.100). Catalysed by 3-oxoacyl-[acyl-carrier protein] reductase: fabG.
- (3R)-3-Hydroxyoctadecanoyl-[acyl-carrier protein] <=> (2E)-Octadecenoyl-[acp]. (3R)-3-Hydroxyoctadecanoyl-[acyl-carrier protein] <=> (2E)-Octadecenoyl-[acp] + H2O (R07764, EC 2.3.1.-, 4.2.1.-). Catalysed by 3-hydroxyacyl-[acyl-carrier-protein] dehydratase: fabZ.
- (2E)-Octadecenoyl-[acp] <=> Octadecanoyl-[acyl-carrier protein]. (2E)-Octadecenoyl-[acp] + NADH + H+ <=> Octadecanoyl-[acyl-carrier protein] + NAD+ (R07765, EC 1.3.1.9). Catalysed by enoyl-[acyl-carrier protein] reductase I: fabI; enoyl-[acyl-carrier protein] reductase II: fabK.

Modules complete in this genome
- Fatty acid biosynthesis, elongation (M00083)
